AGORA2 Staphylococcus aureus subsp aureus VCU006: Tyrosine metabolism
Organism: Staphylococcus aureus subsp aureus VCU006
3 reactions and 4 genes.

1. prephenate dehydrogenase (PPND), EC 1.3.1.12
   Nicotinamide adenine dinucleotide + Prephenate → 3-(4-hydroxyphenyl)pyruvate + Carbon dioxide + Nicotinamide adenine dinucleotide - reduced  (cytosol)
   Genes: 904313.3.1922_15.peg

2. Tyrosine Transaminase (TYRTA), EC 2.6.1.1, 2.6.1.5, 2.6.1.57, 2.6.1.9
   2-Oxoglutarate + L-tyrosine ⇌ 3-(4-hydroxyphenyl)pyruvate + L-glutamate  (cytosol)
   Genes: 904313.3.1273_21.peg or 904313.3.2216_17.peg

3. PrephenateNADP+ oxidoreductase(decarboxylating) (PPND2), EC 1.3.1.13
   Nicotinamide adenine dinucleotide phosphate + Prephenate → 3-(4-hydroxyphenyl)pyruvate + Carbon dioxide + Nicotinamide adenine dinucleotide phosphate - reduced  (cytosol)
   Genes: SEVCU006_RS13320

Genes: 904313.3.1922_15.peg, SEVCU006_RS13320, 904313.3.1273_21.peg, 904313.3.2216_17.peg